A KEGG organism pathway
Organism: Salmonella enterica subsp. enterica serovar Typhimurium ST4/74 (Prokaryotes > Bacteria > Enterobacteria > Salmonella)
Derived from the reference map by orthology, which does not show that the pathway is active here.

## Genes
  secY (STM474_3585): preprotein translocase, SecY subunit [K03076]
  secE (STM474_4332): preprotein translocase subunit SecE [K03073]
  secG (STM474_3451): preprotein translocase subunit SecG [K03075]
  secD (STM474_0426): preprotein translocase subunit SecD [K03072]
  secF (STM474_0427): preprotein translocase subunit SecF [K03074]
  yajC (STM474_0425): preprotein translocase subunit YajC [K03210]
  STM474_4020: inner membrane protein OxaA [K03217]
  secA (STM474_0142): preprotein translocase, SecA subunit [K03070; EC 7.4.2.8]
  secB (STM474_3874): preprotein translocase subunit SecB [K03071]
  yacA (STM474_0141): SecA regulator SecM [K13301]
  ffh (STM474_2801): signal recognition particle protein [K03106; EC 3.6.5.4]
  ftsY (STM474_3738): cell division protein FtsY [K03110]
  tatA (STM474_4152): twin arginine translocase protein A [K03116]
  tatB (STM474_4153): sec-independent translocase [K03117]
  tatC (STM474_4154): TatABCE protein translocation system subunit [K03118]
  tatE (STM474_0653): twin arginine translocase protein E [K03425]
  lepB (STM474_2687): signal peptidase I [K03100; EC 3.4.21.89]
  lspA (STM474_0050): lipoprotein signal peptidase [K03101; EC 3.4.23.36]

The pathway described above: Protein export - Salmonella enterica subsp. enterica serovar Typhimurium ST4/74
KEGG pathway seb03060
Class: Genetic Information Processing > Folding, sorting and degradation
